Pathway: Microbial metabolism in diverse environments - Porphyromonas gingivalis W83
KEGG pathway pgi01120
Organism: Porphyromonas gingivalis W83 (Prokaryotes > Bacteria > Bacteroidota > Porphyromonas)
The steps and any description are KEGG's general ones. This genome's genes are matched to them by orthology.
Class: Pathway map

[Pentose phosphate pathway, non-oxidative phase, fructose-6P => ribose-5P (module M00007, complete in this genome)]
1. D-Fructose 6-phosphate + D-Glyceraldehyde 3-phosphate <=> D-Erythrose 4-phosphate + D-Xylulose 5-phosphate (R01067, EC 2.2.1.1). Catalysed by transketolase: tkt (PG_1748).
2. D-Erythrose 4-phosphate + D-Fructose 6-phosphate <=> Sedoheptulose 7-phosphate + D-Glyceraldehyde 3-phosphate. Sedoheptulose 7-phosphate + D-Glyceraldehyde 3-phosphate <=> D-Erythrose 4-phosphate + D-Fructose 6-phosphate (R08575, EC 2.2.1.2). Catalysed by transaldolase: PG_0230.
3. Sedoheptulose 7-phosphate + D-Glyceraldehyde 3-phosphate <=> D-Ribose 5-phosphate + D-Xylulose 5-phosphate (R01641, EC 2.2.1.1). Catalysed by transketolase: tkt.
4. D-Xylulose 5-phosphate <=> D-Ribulose 5-phosphate. D-Ribulose 5-phosphate <=> D-Xylulose 5-phosphate (R01529, EC 5.1.3.1). Catalysed by ribulose-phosphate 3-epimerase: rpe (PG_1595).
5. D-Ribulose 5-phosphate <=> D-Ribose 5-phosphate. D-Ribose 5-phosphate <=> D-Ribulose 5-phosphate (R01056, EC 5.3.1.6). Catalysed by ribose 5-phosphate isomerase B: PG_1747.

[Phosphate acetyltransferase-acetate kinase pathway, acetyl-CoA => acetate (module M00579, complete in this genome)]
1. Acetyl-CoA <=> Acetyl phosphate. Acetyl-CoA + Orthophosphate <=> CoA + Acetyl phosphate (R00230, EC 2.3.1.8). Catalysed by phosphate acetyltransferase: pta (PG_1082).
2. Acetyl phosphate <=> Acetate. ATP + Acetate <=> ADP + Acetyl phosphate (R00315, EC 2.7.2.1). Catalysed by acetate kinase: ackA (PG_1081).

[CAM (Crassulacean acid metabolism), light (module M00169, complete in this genome)]
1. (S)-Malate <=> Pyruvate + CO2. (S)-Malate + NADP+ <=> Pyruvate + CO2 + NADPH + H+ (R00216, EC 1.1.1.40). Catalysed by malate dehydrogenase (oxaloacetate-decarboxylating)(NADP+): maeB (PG_0279).
2. Pyruvate <=> Phosphoenolpyruvate. ATP + Pyruvate + Orthophosphate <=> AMP + Phosphoenolpyruvate + Diphosphate (R00206, EC 2.7.9.1). Catalysed by pyruvate, orthophosphate dikinase: ppdK (PG_1017).

[Reductive pentose phosphate cycle (Calvin cycle) (module M00165, partly present)]
1. CO2 + D-Ribulose 1,5-bisphosphate <=> 3-Phospho-D-glycerate. D-Ribulose 1,5-bisphosphate + CO2 + H2O <=> 2 3-Phospho-D-glycerate (R00024, EC 4.1.1.39). Catalysed by ribulose-bisphosphate carboxylase large chain: PG_1515.
2. 3-Phospho-D-glycerate <=> 3-Phospho-D-glyceroyl phosphate. ATP + 3-Phospho-D-glycerate <=> ADP + 3-Phospho-D-glyceroyl phosphate (R01512, EC 2.7.2.3). Catalysed by phosphoglycerate kinase: pgk (PG_1677).
3. 3-Phospho-D-glyceroyl phosphate <=> D-Glyceraldehyde 3-phosphate. D-Glyceraldehyde 3-phosphate + Orthophosphate + NAD+ <=> 3-Phospho-D-glyceroyl phosphate + NADH + H+ (R01061, EC 1.2.1.12). Catalysed by glyceraldehyde 3-phosphate dehydrogenase (phosphorylating): gapA (PG_2124).
4. D-Glyceraldehyde 3-phosphate <=> Glycerone phosphate (R01015, EC 5.3.1.1). Catalysed by triosephosphate isomerase (TIM): tpiA (PG_0623).
5. D-Glyceraldehyde 3-phosphate + Glycerone phosphate <=> D-Fructose 1,6-bisphosphate. D-Fructose 1,6-bisphosphate <=> Glycerone phosphate + D-Glyceraldehyde 3-phosphate (R01068, EC 4.1.2.13). Catalysed by fructose-bisphosphate aldolase, class I: fbaB (PG_1755).
6. D-Fructose 1,6-bisphosphate <=> D-Fructose 6-phosphate. D-Fructose 1,6-bisphosphate + H2O <=> D-Fructose 6-phosphate + Orthophosphate (R00762, EC 3.1.3.11). Catalysed by fructose-1,6-bisphosphatase III: fbp (PG_0793).
7. D-Fructose 6-phosphate + D-Glyceraldehyde 3-phosphate <=> D-Erythrose 4-phosphate + D-Xylulose 5-phosphate. Reaction R01067 (tkt), as in step 1 of module M00007.
8. D-Erythrose 4-phosphate + Glycerone phosphate <=> Sedoheptulose 1,7-bisphosphate. Sedoheptulose 1,7-bisphosphate <=> Glycerone phosphate + D-Erythrose 4-phosphate (R01829, EC 4.1.2.13). Catalysed by fructose-bisphosphate aldolase, class I: fbaB.
9. From the product of step 7: D-Erythrose 4-phosphate + D-Fructose 6-phosphate <=> Sedoheptulose 7-phosphate + D-Glyceraldehyde 3-phosphate. Reaction R08575 (PG_0230), as in step 2 of module M00007.
10. From the product of step 8: Sedoheptulose 1,7-bisphosphate <=> Sedoheptulose 7-phosphate. Reaction R01845. No gene is listed for this step.
11. Sedoheptulose 7-phosphate + D-Glyceraldehyde 3-phosphate <=> D-Ribose 5-phosphate + D-Xylulose 5-phosphate. Reaction R01641 (tkt), as in step 3 of module M00007.
12. D-Ribose 5-phosphate <=> D-Ribulose 5-phosphate. Reaction R01056 (PG_1747), as in step 5 of module M00007.
13. From the product of step 11: D-Xylulose 5-phosphate <=> D-Ribulose 5-phosphate. Reaction R01529 (rpe), as in step 4 of module M00007.
14. D-Ribulose 5-phosphate <=> D-Ribulose 1,5-bisphosphate. Reaction R01523. No gene is listed for this step.

[Reductive citrate cycle (Arnon-Buchanan cycle) (module M00173, partly present)]
1. Acetyl-CoA <=> Pyruvate. 2 Reduced ferredoxin + Acetyl-CoA + CO2 + 2 H+ <=> 2 Oxidized ferredoxin + Pyruvate + CoA (R01196, EC 1.2.7.1, 1.2.7.11). Catalysed by 2-oxoglutarate/2-oxoacid ferredoxin oxidoreductase subunit alpha: PG_0429, PG_1812; 2-oxoglutarate/2-oxoacid ferredoxin oxidoreductase subunit beta: PG_0430, PG_1810; pyruvate-ferredoxin/flavodoxin oxidoreductase: PG_0548. Alternatively: Pyruvate + CoA + Oxidized flavodoxin <=> Acetyl-CoA + CO2 + Reduced flavodoxin (R10866, EC 1.2.8.1). Catalysed by pyruvate-ferredoxin/flavodoxin oxidoreductase: PG_0548.
2. Pyruvate <=> Phosphoenolpyruvate. Reaction R00206 (ppdK), as in step 2 of module M00169.
3. Phosphoenolpyruvate <=> Oxaloacetate. Reaction R00345. No gene is listed for this step.
- Alternative to steps 2-3: Pyruvate <=> Oxaloacetate. ATP + Pyruvate + HCO3- <=> ADP + Orthophosphate + Oxaloacetate (R00344, EC 6.4.1.1). Catalysed by pyruvate carboxylase subunit B: PG_0249.
4. Oxaloacetate <=> (S)-Malate. (S)-Malate + NAD+ <=> Oxaloacetate + NADH + H+ (R00342, EC 1.1.1.37). Catalysed by malate dehydrogenase: mdh (PG_1949).
5. (S)-Malate <=> Fumarate. (S)-Malate <=> Fumarate + H2O (R01082, EC 4.2.1.2). Catalysed by fumarate hydratase, class I: fumB (PG_1417).
6. Fumarate <=> Succinate. Quinone + Succinate <=> Hydroquinone + Fumarate (R02164, EC 1.3.5.1). Catalysed by succinate dehydrogenase flavoprotein subunit: frdA (PG_1615); succinate dehydrogenase iron-sulfur subunit: frdB (PG_1614); succinate dehydrogenase cytochrome b subunit: PG_1616.
7. Succinate <=> Succinyl-CoA. Reaction R00405. No gene is listed for this step.
8. Succinyl-CoA <=> 2-Oxoglutarate. 2 Reduced ferredoxin + Succinyl-CoA + CO2 + 2 H+ <=> 2 Oxidized ferredoxin + 2-Oxoglutarate + CoA (R01197, EC 1.2.7.11, 1.2.7.3). Catalysed by 2-oxoglutarate/2-oxoacid ferredoxin oxidoreductase subunit alpha: PG_0429, PG_1812; 2-oxoglutarate/2-oxoacid ferredoxin oxidoreductase subunit beta: PG_0430, PG_1810; 2-oxoglutarate ferredoxin oxidoreductase subunit delta: PG_1813; 2-oxoglutarate ferredoxin oxidoreductase subunit gamma: PG_1809.
9. 2-Oxoglutarate <=> Isocitrate. Reaction R00267. No gene is listed for this step.
10. Isocitrate <=> cis-Aconitate. Reaction R01900. No gene is listed for this step.
11. cis-Aconitate <=> Citrate. Reaction R01325. No gene is listed for this step.
12. Citrate <=> (3S)-Citryl-CoA. Reaction R01322. No gene is listed for this step.
13. (3S)-Citryl-CoA <=> Oxaloacetate + Acetyl-CoA. Reaction R00354. No gene is listed for this step.

[Pentose phosphate pathway (Pentose phosphate cycle) (module M00004, partly present)]
1. beta-D-Glucose 6-phosphate <=> D-Glucono-1,5-lactone 6-phosphate. Reaction R02736 or R10907. No gene is listed for this step.
2. D-Glucono-1,5-lactone 6-phosphate <=> 6-Phospho-D-gluconate. Reaction R02035. No gene is listed for this step.
3. 6-Phospho-D-gluconate <=> D-Ribulose 5-phosphate. Reaction R01528 or R10221. No gene is listed for this step.
4. D-Ribulose 5-phosphate <=> D-Xylulose 5-phosphate. Reaction R01529 (rpe), as in step 4 of module M00007.
5. From the product of step 3: D-Ribulose 5-phosphate <=> D-Ribose 5-phosphate. Reaction R01056 (PG_1747), as in step 5 of module M00007.
6. D-Ribose 5-phosphate + D-Xylulose 5-phosphate <=> Sedoheptulose 7-phosphate + D-Glyceraldehyde 3-phosphate. Reaction R01641 (tkt), as in step 3 of module M00007.
7. Sedoheptulose 7-phosphate + D-Glyceraldehyde 3-phosphate <=> D-Erythrose 4-phosphate + D-Fructose 6-phosphate. Reaction R08575 (PG_0230), as in step 2 of module M00007.
8. D-Erythrose 4-phosphate + D-Xylulose 5-phosphate <=> D-Fructose 6-phosphate + D-Glyceraldehyde 3-phosphate. Reaction R01067 (tkt), as in step 1 of module M00007.
9. D-Fructose 6-phosphate <=> alpha-D-Glucose 6-phosphate. alpha-D-Glucose 6-phosphate <=> D-Fructose 6-phosphate (R13199, EC 5.3.1.9). Catalysed by glucose-6-phosphate isomerase: pgi (PG_1368).
10. alpha-D-Glucose 6-phosphate <=> beta-D-Glucose 6-phosphate (R02739, EC 5.3.1.9). Catalysed by glucose-6-phosphate isomerase: pgi.

[Further reactions]
- (S)-Methylmalonyl-CoA <=> (R)-Methylmalonyl-CoA. (R)-Methylmalonyl-CoA <=> (S)-Methylmalonyl-CoA (R02765, EC 5.1.99.1). Catalysed by methylmalonyl-CoA/ethylmalonyl-CoA epimerase: PG_1613.
- (R)-Methylmalonyl-CoA <=> Succinyl-CoA (R00833, EC 5.4.99.2). Catalysed by methylmalonyl-CoA mutase: mutA (PG_1656), mutB (PG_1657).
- 4-Hydroxybutyryl-CoA <=> Crotonoyl-CoA. 4-Hydroxybutyryl-CoA <=> Crotonoyl-CoA + H2O (R10782, EC 4.2.1.120). Catalysed by 4-hydroxybutyryl-CoA dehydratase / vinylacetyl-CoA-Delta-isomerase: abfD (PG_0692).
- (2S)-Ethylmalonyl-CoA <=> (2R)-Ethylmalonyl-CoA (R09979, EC 5.1.99.1). Catalysed by methylmalonyl-CoA/ethylmalonyl-CoA epimerase: PG_1613.
- 2-Oxoglutarate <=> L-Glutamate. L-Glutamate + NADP+ + H2O <=> 2-Oxoglutarate + Ammonia + NADPH + H+ (R00248, EC 1.4.1.13, 1.4.1.4). Catalysed by glutamate dehydrogenase (NADP+): gdh (PG_1232); glutamate synthase (NADPH) small chain: gltD (PG_2033).
- Glycine <=> L-Serine. 5,10-Methylenetetrahydrofolate + Glycine + H2O <=> Tetrahydrofolate + L-Serine (R00945, EC 2.1.2.1). Catalysed by glycine hydroxymethyltransferase: glyA (PG_0042).
- Hydroxypyruvate <=> D-Glycerate. D-Glycerate + NAD+ <=> Hydroxypyruvate + NADH + H+ (R01388, EC 1.1.1.29). Catalysed by glycerate dehydrogenase: hprA (PG_1190).
- D-Glycerate <=> 2-Phospho-D-glycerate. D-Glycerate + ATP <=> 2-Phospho-D-glycerate + ADP (R08572, EC 2.7.1.165). Catalysed by glycerate 2-kinase: PG_1859.
- 2-Phospho-D-glycerate <=> Phosphoenolpyruvate. 2-Phospho-D-glycerate <=> Phosphoenolpyruvate + H2O (R00658, EC 4.2.1.11). Catalysed by enolase 1/2/3: eno (PG_1824).
- (3S)-3-Hydroxyadipyl-CoA <=> 3-Oxoadipyl-CoA. (3S)-3-Hydroxyadipyl-CoA + NAD+ <=> 3-Oxoadipyl-CoA + NADH + H+ (R06941, EC 1.1.1.157). Catalysed by 3-hydroxybutyryl-CoA dehydrogenase: PG_1080.
- Formate + Tetrahydrofolate <=> 10-Formyltetrahydrofolate. Tetrahydrofolate + Formate + ATP <=> ADP + Orthophosphate + 10-Formyltetrahydrofolate (R00943, EC 6.3.4.3). Catalysed by formate--tetrahydrofolate ligase: fhs (PG_1321).
- 10-Formyltetrahydrofolate <=> 5,10-Methenyltetrahydrofolate. 5,10-Methenyltetrahydrofolate + H2O <=> 10-Formyltetrahydrofolate + H+ (R01655, EC 3.5.4.9). Catalysed by methylenetetrahydrofolate dehydrogenase (NADP+) / methenyltetrahydrofolate cyclohydrolase: folD (PG_1116).
- 5,10-Methenyltetrahydrofolate <=> 5,10-Methylenetetrahydrofolate. 5,10-Methylenetetrahydrofolate + NADP+ <=> 5,10-Methenyltetrahydrofolate + NADPH (R01220, EC 1.5.1.5). Catalysed by methylenetetrahydrofolate dehydrogenase (NADP+) / methenyltetrahydrofolate cyclohydrolase: folD.
- (2R)-O-Phospho-3-sulfolactate <=> (2R)-3-Sulfolactate. (2R)-O-Phospho-3-sulfolactate + H2O <=> (2R)-3-Sulfolactate + Orthophosphate (R05789, EC 3.1.3.71). Catalysed by 2-phosphosulfolactate phosphatase: PG_0013.
- (2R)-3-Sulfolactate <=> 3-Sulfopyruvate. (2R)-3-Sulfolactate + NAD+ <=> 3-Sulfopyruvate + NADH + H+ (R07136, EC 1.1.1.37). Catalysed by malate dehydrogenase: mdh.
- L-Aspartate <=> 4-Phospho-L-aspartate. ATP + L-Aspartate <=> ADP + 4-Phospho-L-aspartate (R00480, EC 2.7.2.4). Catalysed by aspartate kinase: lysC (PG_2189).
- 4-Phospho-L-aspartate <=> L-Aspartate 4-semialdehyde. L-Aspartate 4-semialdehyde + Orthophosphate + NADP+ <=> 4-Phospho-L-aspartate + NADPH + H+ (R02291, EC 1.2.1.11). Catalysed by aspartate-semialdehyde dehydrogenase: asd (PG_0571).
- Oxaloacetate <=> Phosphoenolpyruvate. ATP + Oxaloacetate <=> ADP + Phosphoenolpyruvate + CO2 (R00341, EC 4.1.1.49). Catalysed by phosphoenolpyruvate carboxykinase (ATP): pckA (PG_1676).
- Nitrite <=> Ammonia. Ammonia + 2 H2O + 6 Ferricytochrome c <=> Nitrite + 6 Ferrocytochrome c + 6 H+ (R05712, EC 1.7.2.2). Catalysed by nitrite reductase (cytochrome c-552): nrfA (PG_1820); cytochrome c nitrite reductase small subunit: nrfH (PG_1821).
- Acetate <=> Acetyl-CoA. ATP + Acetate + CoA <=> ADP + Acetyl-CoA + Orthophosphate (R00229, EC 6.2.1.13). Catalysed by acetate---CoA ligase (ADP-forming): PG_1328.
- Glycolate <=> Glyoxylate. Glycolate + NAD+ <=> Glyoxylate + NADH + H+ (R00717, EC 1.1.1.29). Catalysed by glycerate dehydrogenase: hprA.
- Pyruvate <=> Acetyl-CoA. Pyruvate + CoA + NAD+ <=> Acetyl-CoA + CO2 + NADH + H+ (R00209, EC 1.2.1.104). Catalysed by dihydrolipoyl dehydrogenase: pdhD (PG_0802).
- (S)-3-Hydroxybutanoyl-CoA <=> Acetoacetyl-CoA. (S)-3-Hydroxybutanoyl-CoA + NADP+ <=> Acetoacetyl-CoA + NADPH + H+ (R01976, EC 1.1.1.157). Catalysed by 3-hydroxybutyryl-CoA dehydrogenase: PG_1080.
- L-Glutamate <=> L-Glutamine. 2 L-Glutamate + NADP+ <=> L-Glutamine + 2-Oxoglutarate + NADPH + H+ (R00114, EC 1.4.1.13). Catalysed by glutamate synthase (NADPH) small chain: gltD.
- 2-Oxoglutarate <=> Succinyl-CoA. 2-Oxoglutarate + CoA + NAD+ <=> Succinyl-CoA + CO2 + NADH + H+ (R08549, EC 1.2.1.105). Catalysed by dihydrolipoyl dehydrogenase: pdhD.
- L-Glutamate <=> L-Glutamyl-tRNA(Glu). tRNA(Glu) + L-Glutamate + ATP <=> L-Glutamyl-tRNA(Glu) + Diphosphate + AMP (R05578, EC 6.1.1.17). Catalysed by glutamyl-tRNA synthetase: gltX (PG_1566).
- Hydroxymethylbilane <=> Uroporphyrinogen III. Hydroxymethylbilane <=> Uroporphyrinogen III + H2O (R03165, EC 4.2.1.75). Catalysed by uroporphyrinogen-III synthase: PG_0202.
- 3-Phospho-D-glycerate <=> 3-Phosphonooxypyruvate. 3-Phospho-D-glycerate + NAD+ <=> 3-Phosphonooxypyruvate + NADH + H+ (R01513, EC 1.1.1.95). Catalysed by D-3-phosphoglycerate dehydrogenase / 2-oxoglutarate reductase: PG_1279.
- D-Fructose 6-phosphate <=> D-Fructose 1,6-bisphosphate. Diphosphate + D-Fructose 6-phosphate <=> Orthophosphate + D-Fructose 1,6-bisphosphate (R00764, EC 2.7.1.90). Catalysed by diphosphate-dependent phosphofructokinase: pfk (PG_0163).
- D-Ribose 5-phosphate <=> 5-Phospho-alpha-D-ribose 1-diphosphate. ATP + D-Ribose 5-phosphate <=> AMP + 5-Phospho-alpha-D-ribose 1-diphosphate (R01049, EC 2.7.6.1). Catalysed by ribose-phosphate pyrophosphokinase: prsA (PG_2097).
- Glutaconyl-1-CoA <=> Crotonoyl-CoA. Glutaconyl-1-CoA <=> Crotonoyl-CoA + CO2 (R03028, EC 1.3.8.6, 7.2.4.5). Catalysed by carboxybiotin decarboxylase: mmdB (PG_1608); glutaconyl-CoA/methylmalonyl-CoA decarboxylase subunit gamma: mmdC (PG_1609).
- L-Serine <=> O-Acetyl-L-serine. L-Serine + Acetyl-CoA <=> O-Acetyl-L-serine + CoA (R00586, EC 2.3.1.30). Catalysed by serine O-acetyltransferase: PG_0115.
- L-Serine <=> 5,10-Methylenetetrahydromethanopterin. L-Serine + 5,6,7,8-Tetrahydromethanopterin <=> 5,10-Methylenetetrahydromethanopterin + Glycine + H2O (R09099, EC 2.1.2.1). Catalysed by glycine hydroxymethyltransferase: glyA.
- 2-Phospho-D-glycerate <=> 3-Phospho-D-glycerate (R01518, EC 5.4.2.11). Catalysed by 2,3-bisphosphoglycerate-dependent phosphoglycerate mutase: gpm (PG_0130).
- alpha-D-Glucose 6-phosphate <=> beta-D-Fructose 6-phosphate (R02740, EC 5.3.1.9). Catalysed by glucose-6-phosphate isomerase: pgi.
- L-Aspartate 4-semialdehyde <=> (2S,4S)-4-Hydroxy-2,3,4,5-tetrahydrodipicolinate. L-Aspartate 4-semialdehyde + Pyruvate <=> (2S,4S)-4-Hydroxy-2,3,4,5-tetrahydrodipicolinate + H2O (R10147, EC 4.3.3.7). Catalysed by 4-hydroxy-tetrahydrodipicolinate synthase: dapA (PG_2052).
- 3'-Phosphoadenylyl sulfate <=> Adenylyl sulfate. 3'-Phosphoadenylyl sulfate + H2O <=> Adenylyl sulfate + Orthophosphate (R00508, EC 3.1.3.7). Catalysed by bifunctional oligoribonuclease and PAP phosphatase NrnA: PG_1091.
- Thiosulfate <=> Sulfite. Thiosulfate + Cyanide ion <=> Sulfite + Thiocyanate (R01931, EC 2.8.1.1). Catalysed by thiosulfate sulfurtransferase: PG_1570.
- UDP-glucose <=> UDP-glucuronate. UDP-glucose + H2O + 2 NAD+ <=> UDP-glucuronate + 2 NADH + 2 H+ (R00286, EC 1.1.1.22). Catalysed by UDPglucose 6-dehydrogenase: PG_1143.
- O-Phospho-L-serine <=> L-Serine. O-Phospho-L-serine + H2O <=> L-Serine + Orthophosphate (R00582, EC 3.1.3.3). Catalysed by phosphoserine phosphatase: serB (PG_0653), PG_1170.
- D-Fructose 1-phosphate <=> Glycerone phosphate. D-Fructose 1-phosphate <=> Glycerone phosphate + D-Glyceraldehyde (R02568, EC 4.1.2.13). Catalysed by fructose-bisphosphate aldolase, class I: fbaB.
- alpha-D-Glucose <=> beta-D-Glucose (R01602, EC 5.1.3.3). Catalysed by aldose 1-epimerase: galM (PG_1632).
- D-Glucose 1-phosphate <=> alpha-D-Glucose 6-phosphate (R00959, EC 5.4.2.2). Catalysed by phosphoglucomutase: PG_2010.
- Butanoyl-CoA <=> Crotonoyl-CoA. Butanoyl-CoA + FAD <=> FADH2 + Crotonoyl-CoA (R01175, EC 1.3.8.1). Catalysed by butyryl-CoA dehydrogenase: acdA (PG_1076).
- Pyridoxamine <=> Pyridoxal. Pyridoxamine + H2O + Oxygen <=> Pyridoxal + Ammonia + Hydrogen peroxide (R01710, EC 1.4.3.5). Catalysed by pyridoxamine 5'-phosphate oxidase: pdxH (PG_1714).
- Pyridoxine <=> Pyridoxal. Pyridoxine + Oxygen <=> Pyridoxal + Hydrogen peroxide (R01711, EC 1.4.3.5). Catalysed by pyridoxamine 5'-phosphate oxidase: pdxH.
- L-Threonine <=> Glycine. L-Threonine <=> Glycine + Acetaldehyde (R00751, EC 4.1.2.48). Catalysed by threonine aldolase: PG_0474.
- meso-2,6-Diaminoheptanedioate <=> L-Lysine. meso-2,6-Diaminoheptanedioate <=> L-Lysine + CO2 (R00451, EC 4.1.1.20). Catalysed by diaminopimelate decarboxylase: lysA (PG_2188).
- D-Allose 6-phosphate <=> D-Allulose 6-phosphate (R09030, EC 5.3.1.6). Catalysed by ribose 5-phosphate isomerase B: PG_1747.
- O-Phospho-L-serine <=> 3-Phosphonooxypyruvate. O-Phospho-L-serine + 2-Oxoglutarate <=> 3-Phosphonooxypyruvate + L-Glutamate (R04173, EC 2.6.1.52). Catalysed by phosphoserine aminotransferase: serC (PG_1278).
- 2,3,4,5-Tetrahydrodipicolinate <=> (2S,4S)-4-Hydroxy-2,3,4,5-tetrahydrodipicolinate. 2,3,4,5-Tetrahydrodipicolinate + NAD+ + H2O <=> (2S,4S)-4-Hydroxy-2,3,4,5-tetrahydrodipicolinate + NADH + H+ (R04198, EC 1.17.1.8). Catalysed by 4-hydroxy-tetrahydrodipicolinate reductase: dapB (PG_2002).
- 2,3,4,5-Tetrahydrodipicolinate <=> (2S,4S)-4-Hydroxy-2,3,4,5-tetrahydrodipicolinate. 2,3,4,5-Tetrahydrodipicolinate + NADP+ + H2O <=> (2S,4S)-4-Hydroxy-2,3,4,5-tetrahydrodipicolinate + NADPH + H+ (R04199, EC 1.17.1.8). Catalysed by 4-hydroxy-tetrahydrodipicolinate reductase: dapB.
- 3-Hydroxy-5-oxohexanoate <=> 3-Hydroxy-5-oxohexanoyl-CoA. 3-Hydroxy-5-oxohexanoate + Acetyl-CoA <=> 3-Hydroxy-5-oxohexanoyl-CoA + Acetate (R07832, EC 2.8.3.8). Catalysed by acetate CoA/acetoacetate CoA-transferase alpha subunit: ctfA (PG_1066); acetate CoA/acetoacetate CoA-transferase beta subunit: PG_1075.

[Modules complete in this genome]
- Pentose phosphate pathway, non-oxidative phase, fructose-6P => ribose-5P (M00007)
- Phosphate acetyltransferase-acetate kinase pathway, acetyl-CoA => acetate (M00579)
- CAM (Crassulacean acid metabolism), light (M00169)
